One subsystem of SRR9205599.asm1 (Gibbons-Lab/2021_microbiome_course_data), a genome-scale metabolic model of an organism or community that the file does not name: 16 reactions and 20 genes.
The model file names no subsystems; reactions are grouped by the subsystem or pathway that their identifiers have in BiGG, VMH, KEGG or MetaCyc, so a group may be only a fragment of its pathway.

reaction | equation | compartment | EC | gene rule | PMID
Oxoglutarate dehydrogenase (dihydrolipoamide S-succinyltransferase) | CoA + S Succinyldihydrolipoamide → Dihydrolipoamide + Succinyl-CoA | cytosol | 2.3.1.61 | k141_39_154 | -
Succinyl-CoA synthetase (ADP-forming) | ATP + CoA + Succinate ⇌ ADP + Phosphate + Succinyl-CoA | cytosol | 6.2.1.5 | k141_26_24 or (k141_165_20 and k141_165_21) | -
FRD | FADH2 + Fumarate → FAD + Succinate | cytosol | 1.3.5.1 | k141_26_28 | -
Fumarate reductase | Fumarate + Menaquinol 8 → Menaquinone 8 + Succinate | cytosol | - | k141_26_28 | -
Fumarate reductase | 2-Demethylmenaquinol 8 + Fumarate → 2-Demethylmenaquinone 8 + Succinate | cytosol | 1.3.99.1 | k141_26_28 | -
Fumarase | Fumarate + H2O ⇌ L-Malate | cytosol | 4.2.1.2 | k141_130_18 or k141_63_103 | -
Malate dehydrogenase | L-Malate + NAD+ ⇌ H+ + NADH + Oxaloacetate | cytosol | 1.1.1.299, 1.1.1.37 | k141_159_33 | -
Citrate synthase | Acetyl-CoA + H2O + Oxaloacetate → Citrate + CoA + H+ | cytosol | 2.3.3.1, 2.3.3.16, 2.3.3.3 | k141_155_8 | -
Aconitate hydratase | Citrate ⇌ Isocitrate | cytosol | 4.2.1.3 | k141_155_10 or (k141_1_3 and k141_1_4) | -
Aconitase (half-reaction B, Isocitrate hydro-lyase) | Cis-Aconitate + H2O ⇌ Isocitrate | cytosol | 4.2.1.3 | k141_155_10 | -
Isocitrate dehydrogenase (NADP) | Isocitrate + NADP+ ⇌ 2-Oxoglutarate + CO2 + NADPH | cytosol | 1.1.1.42 | k141_155_9 | -
2-Oxogluterate dehydrogenase | 2-Oxoglutarate + CoA + NAD+ → CO2 + NADH + Succinyl-CoA | cytosol | 1.2.1.52, 1.2.4.2, 1.8.1.4, 2.3.1.61 | k141_100_156 or k141_26_26 or (k141_26_26 and k141_39_154) | -
MNXR84838 | 2-Oxoglutarate + CoA + 2 Oxidized ferredoxin → CO2 + 2 Reduced ferredoxin + H+ + Succinyl-CoA | cytosol | - | k141_11_7 and k141_11_8 | -
2 oxoglutarate decarboxylase | 2-Oxoglutarate + H+ → CO2 + Succinic semialdehyde | cytosol | 4.1.1.71 | k141_109_25 or k141_1_35 | -
Aconitase (half-reaction A, Citrate hydro-lyase) | Citrate ⇌ Cis-Aconitate + H2O | cytosol | 4.2.1.3 | k141_155_10 | -
Succinate dehydrogenase | FADH2 + Fumarate → FAD + Succinate | cytosol | 1.3.5.1 | k141_26_28 or k141_93_128 | -

Genes: k141_155_10, k141_1_3, k141_1_4, k141_100_156, k141_26_26, k141_39_154, k141_155_8, k141_26_28, k141_130_18, k141_63_103, k141_155_9, k141_11_7, k141_11_8, k141_159_33, k141_109_25, k141_1_35, k141_93_128, k141_26_24, k141_165_20, k141_165_21

Subsystem: Citric Acid Cycle